574093.3 (emmamglass/Bacterial_Pathogens_GENRE_Database): Thiamine metabolism
Organism: Streptococcus pneumoniae AP200
9 reactions and 12 genes.
The model file names no subsystems; reactions are grouped by the subsystem or pathway that their identifiers have in BiGG, VMH, KEGG or MetaCyc, so a group may be only a fragment of its pathway.
Gene identifiers with a prefix, such as snp:SPAP_0693, appear to be sequence matches in KEGG and can belong to other species.

- 4-Methyl-5--2-hydroxyethyl-thiazole + ATP <=> 4-Methyl-5--2-phosphoethyl-thiazole + ADP + H+ in the cytosol. Hydroxyethylthiazole Kinase (EC 2.7.1.50), encoded by snp:SPAP_0693 or snp:SPAP_0700.
- 4-Amino-2-methyl-5-diphosphomethylpyrimidine + H+ + 4-Methyl-5--2-phosphoethyl-thiazole <=> Thiamine phosphate + PPi in the cytosol. Tmp-Ppase (EC 2.5.1.3), encoded by snp:SPAP_0701 or sjj:SPJ_0658.
- H2O + Thiamine phosphate => Thiamin + Phosphate + H+ in the cytosol. Rxnqt-4191.D (EC 3.1.3.-, 3.1.3.100, 3.1.3.2), encoded by psuu:Psuf_007680 or spn:SP_1984 or ert:EUR_27860.
- ATP + Thiamin <=> AMP + TPP + H+ in the cytosol. Thiamine Pyrophosphokinase (EC 2.7.6.2), encoded by spd:SPD_1779.
- TPP + H2O <=> Phosphate + H+ + Thiamine phosphate in the cytosol. Thiamin Diphosphate Phosphohydrolase (EC 3.6.1.15), encoded by psuu:Psuf_007680 or spn:SP_1984 or ert:EUR_27860.
- ADP + Thiamine phosphate => ATP + Thiamin in the cytosol. ATP:thiamine phosphotransferase (EC 2.7.1.89), encoded by zal:AZF00_06200.
- Toxopyrimidine + ATP <=> ADP + H+ + 4-Amino-5-phosphomethyl-2-methylpyrimidine in the cytosol. Hydroxymethylpyrimidine Kinase (Phosphorylating) (EC 2.7.1.49), encoded by snp:SPAP_0702.
- 4-Amino-5-phosphomethyl-2-methylpyrimidine + ATP <=> ADP + 4-Amino-2-methyl-5-diphosphomethylpyrimidine in the cytosol. Hydroxymethylpyrimidine Phosphokinase (EC 2.7.4.7), encoded by snp:SPAP_0702.
- Toxopyrimidine + 4-Methyl-5--2-hydroxyethyl-thiazole => H2O + Thiamin in the cytosol. Thiamin Hydrolase (EC 3.5.99.2), encoded by snp:SPAP_0698 or spd:SPD_0622.

Genes: snp:SPAP_0693, snp:SPAP_0700, snp:SPAP_0701, sjj:SPJ_0658, psuu:Psuf_007680, spn:SP_1984, ert:EUR_27860, zal:AZF00_06200, snp:SPAP_0702, spd:SPD_1779, snp:SPAP_0698, spd:SPD_0622